Vitamin B6 metabolism in Buchnera aphidicola str. APS (Acyrthosiphon pisum)
Subsystem of Buchnera aphidicola str. APS (Acyrthosiphon pisum) (ModelSEED/ProjectNotebooks), a genome-scale metabolic model of Buchnera aphidicola str. APS (Acyrthosiphon pisum). It holds 5 reactions and 4 genes.
The model file names no subsystems; reactions are grouped by the subsystem or pathway that their identifiers have in BiGG, VMH, KEGG or MetaCyc, so a group may be only a fragment of its pathway.

1. rxn05116
   2-Amino-3-oxo-4-phosphonooxybutyrate + H+ => 3-Amino-2-oxopropyl phosphate + CO2  (cytosol)
   Genes: none (spontaneous)

2. rxn05144
   Glyceraldehyde3-phosphate + L-Glutamine + D-Ribulose5-phosphate => 3 H2O + 2 H+ + Pyridoxal phosphate + L-Glutamate + Phosphate  (cytosol)
   Genes: GAP

3. O-Phospho-4-hydroxy-L-threonine:2-oxoglutarate aminotransferase (rxn03445), EC 2.6.1.52
   2-Oxoglutarate + 4-(Phosphonooxy)-threonine <=> 2-Oxo-3-hydroxy-4-phosphobutanoate + L-Glutamate  (cytosol)
   Genes: peg_302

4. O-Phospho-4-hydroxy-L-threonine phospho-lyase (adding water) (rxn03446), EC 4.2.3.1
   H2O + 4-(Phosphonooxy)-threonine => 4-Hydroxy-L-threonine + H+ + Phosphate  (cytosol)
   Genes: peg_191

5. D-erythrose 4-phosphate:NAD+ oxidoreductase (rxn01331), EC 1.2.1.72
   H2O + D-Erythrose4-phosphate + NAD <=> NADH + 2 H+ + 4-Phosphoerythronate  (cytosol)
   Genes: peg_289